Cardiolipin Biosynthesis CL(16:0/i-18:0/i-20:0/a-21:0) (SMP0209023, PW210716)

Organism: Homo sapiens
Category: Metabolite Pathway / Metabolic

Description:
Cardiolipin (CL) is an important component of the inner mitochondrial membrane where it constitutes about 20% of the total lipid composition. It is essential for the optimal function of numerous enzymes that are involved in mitochondrial energy metabolism (Wikipedia). Cardiolipin biosynthesis occurs mainly in the mitochondria, but there also exists an alternative synthesis route for CDP-diacylglycerol that takes place in the endoplasmic reticulum. This second route may supplement this pathway. All membrane-localized enzymes are coloured dark green in the image. First, dihydroxyacetone phosphate (or glycerone phosphate) from glycolysis is used by the cytosolic enzyme glycerol-3-phosphate dehydrogenase [NAD(+)] to synthesize sn-glycerol 3-phosphate. Second, the mitochondrial outer membrane enzyme glycerol-3-phosphate acyltransferase esterifies an acyl-group to the sn-1 position of sn-glycerol 3-phosphate to form 1-acyl-sn-glycerol 3-phosphate (lysophosphatidic acid or LPA). Third, the enzyme 1-acyl-sn-glycerol-3-phosphate acyltransferase converts LPA into phosphatidic acid (PA or 1,2-diacyl-sn-glycerol 3-phosphate) by esterifying an acyl-group to the sn-2 position of the glycerol backbone. PA is then transferred to the inner mitochondrial membrane to continue cardiolipin synthesis. Fourth, magnesium-dependent phosphatidate cytidylyltransferase catalyzes the conversion of PA into CDP-diacylglycerol. Fifth, CDP-diacylglycerol--glycerol-3-phosphate 3-phosphatidyltransferase synthesizes phosphatidylglycerophosphate (PGP). Sixth, phosphatidylglycerophosphatase and protein-tyrosine phosphatase dephosphorylates PGP to form phosphatidylglycerol (PG). Last, cardiolipin synthase catalyzes the synthesis of cardiolipin by transferring a phosphatidyl group from a second CDP-diacylglycerol to PG. It requires a divalent metal cation cofactor.

Reactions among these elements:
1. Dihydroxyacetone phosphate + NADH => Glycerol 3-phosphate + NAD; catalyst: Glycerol-3-phosphate dehydrogenase [NAD(+)], cytoplasmic (GPD1)

Proteins:
Glycerol-3-phosphate dehydrogenase [NAD(+)], cytoplasmic (GPD1, P21695); 1-Acyl-sn-glycerol-3-phosphate acyltransferase epsilon (AGPAT5, Q9NUQ2); Phosphatidate cytidylyltransferase 2 (CDS2, O95674); CDP-diacylglycerol--glycerol-3-phosphate 3-phosphatidyltransferase, mitochondrial (PGS1, Q32NB8); Phosphatidylglycerophosphatase and protein-tyrosine phosphatase 1 (PTPMT1, Q8WUK0); Cardiolipin synthase (CRLS1, Q9UJA2); Glycerol-3-phosphate acyltransferase

Genes in the diagram:
GPAM

Metabolites:
CDP-DG(i-20:0/a-21:0); Coenzyme A; Cytidine monophosphate; Cytidine triphosphate; Dihydroxyacetone phosphate; Glycerol 3-phosphate; Hydrogen Ion; Isooctadecanoyl-CoA; LysoPA(16:0/0:0); NAD; NADH; PG(16:0/16:0); Phosphate; Pyrophosphate; Water

References:
PMID 16678169, PMID 21173190, PMID 22409430, PMID 18238778, PMID 24549054, PMID 7772607, PMID 14702039, PMID 17974005